10-cis-heptadecenoyl-CoA degradation (yeast) in Brevundimonas naejangsanensis
Subsystem of Brevundimonas-naejangsanensis (paromita98/RECONSTRUCTION-OF-GENOME-SCALE-METABOLIC-MODEL), a genome-scale metabolic model of Brevundimonas naejangsanensis. It holds 29 reactions and 5 genes.

- CoA + 3-Oxoadipyl-CoA -> Acetyl-CoA + Succinyl-CoA in the cytosol. Succinyl-CoA:acetyl-CoA C-acyltransferase (EC 2.3.1.9, 2.3.1.16), encoded by NZ_CP032707_1_1318063_1319265 or NZ_CP032707_1_649730_648540.
- Acetyl-CoA + Propionyl-CoA <-> CoA + 2-Methylacetoacetyl-CoA in the cytosol. acetyl-CoA:propanoyl-CoA 2-C-acetyltransferase (EC 2.3.1.9, 2.3.1.16), encoded by NZ_CP032707_1_1318063_1319265 or NZ_CP032707_1_649730_648540.
- Acetyl-CoA + Butyryl-CoA <-> CoA + 3-Oxohexanoyl-CoA in the cytosol. butanoyl-CoA:acetyl-CoA C-butanoyltransferase (EC 2.3.1.9, 2.3.1.16), encoded by NZ_CP032707_1_1318063_1319265 or NZ_CP032707_1_649730_648540.
- Acetyl-CoA + Octanoyl-CoA <-> CoA + 3-Oxodecanoyl-CoA in the cytosol. Octanoyl-CoA:acetyl-CoA C-acyltransferase (EC 2.3.1.9, 2.3.1.16), encoded by NZ_CP032707_1_1318063_1319265 or NZ_CP032707_1_649730_648540.
- Acetyl-CoA + Myristoyl-CoA <-> CoA + 3-Oxopalmitoyl-CoA in the cytosol. myristoyl-CoA:acetylCoA C-myristoyltransferase (EC 2.3.1.9, 2.3.1.16), encoded by NZ_CP032707_1_1318063_1319265 or NZ_CP032707_1_649730_648540.
- Acetyl-CoA + Decanoyl-CoA <-> CoA + 3-Oxododecanoyl-CoA in the cytosol. Decanoyl-CoA:acetyl-CoA C-acyltransferase (EC 2.3.1.9, 2.3.1.16), encoded by NZ_CP032707_1_1318063_1319265 or NZ_CP032707_1_649730_648540.
- Acetyl-CoA + Hexanoyl-CoA <-> CoA + 3-Oxooctanoyl-CoA in the cytosol. Hexanoyl-CoA:acetyl-CoA C-acyltransferase (EC 2.3.1.9, 2.3.1.16), encoded by NZ_CP032707_1_1318063_1319265 or NZ_CP032707_1_649730_648540.
- CoA + Benzoyl acetyl-CoA <-> H+ + Acetyl-CoA + Benzoyl-CoA in the cytosol. rxn03796 (EC 2.3.1.9, 2.3.1.16), encoded by NZ_CP032707_1_1318063_1319265 or NZ_CP032707_1_649730_648540.
- Acetyl-CoA + Acyl-CoA <-> CoA + 3-Oxoacyl-CoA in the cytosol. Acyl-CoA:acetyl-CoA C-acyltransferase (EC 2.3.1.9, 2.3.1.16), encoded by NZ_CP032707_1_1318063_1319265 or NZ_CP032707_1_649730_648540.
- Acetyl-CoA + Lauroyl-CoA <-> CoA + 3-Oxotetradecanoyl-CoA in the cytosol. Lauroyl-CoA:acetyl-CoA C-acyltransferase (EC 2.3.1.9, 2.3.1.16), encoded by NZ_CP032707_1_1318063_1319265 or NZ_CP032707_1_649730_648540.
- Acetyl-CoA + OPC6-CoA <-> CoA + 3-Oxo-OPC8-CoA in the cytosol. rxn07681 (EC 2.3.1.9, 2.3.1.16), encoded by NZ_CP032707_1_1318063_1319265 or NZ_CP032707_1_649730_648540.
- Acetyl-CoA + OPC4-CoA <-> CoA + 3-Oxo-OPC6-CoA in the cytosol. rxn07685 (EC 2.3.1.9, 2.3.1.16), encoded by NZ_CP032707_1_1318063_1319265 or NZ_CP032707_1_649730_648540.
- Acetyl-CoA + (+)-7-Isojasmonic acid CoA <-> CoA + 3-Oxo-OPC4-CoA in the cytosol. rxn07689 (EC 2.3.1.9, 2.3.1.16), encoded by NZ_CP032707_1_1318063_1319265 or NZ_CP032707_1_649730_648540.
- Acetyl-CoA + (4Z,7Z,10Z,13Z,16Z,19Z)-Docosahexaenoyl-CoA <-> CoA + (6Z,9Z,12Z,15Z,18Z,21Z)-3-Oxotetracosahexa-6,9,12,15,18,21-enoyl-CoA in the cytosol. rxn07727 (EC 2.3.1.9, 2.3.1.16), encoded by NZ_CP032707_1_1318063_1319265 or NZ_CP032707_1_649730_648540.
- Acetyl-CoA + (4Z,7Z,10Z,13Z,16Z)-Docosapentaenoyl-CoA <-> CoA + (6Z,9Z,12Z,15Z,18Z)-3-Oxotetracosapenta-6,9,12,15,18-enoyl-CoA in the cytosol. rxn07743 (EC 2.3.1.9, 2.3.1.16), encoded by NZ_CP032707_1_1318063_1319265 or NZ_CP032707_1_649730_648540.
- CoA + 7-Methyl-3-oxo-6-octenoyl-CoA <-> Acetyl-CoA + 5-Methylhex-4-enoyl-CoA in the cytosol. 7-methyl-3-oxo-6-octenoyl-CoA:acetyl-CoA C-acyltransferase (EC 2.3.1.9, 2.3.1.16), encoded by NZ_CP032707_1_1318063_1319265 or NZ_CP032707_1_649730_648540.
- CoA + 5-Methyl-3-oxo-4-hexenoyl-CoA <-> H+ + Acetyl-CoA + Dimethylacryloyl-CoA in the cytosol. 3-methylcrotonyl-CoA:acetyl-CoA C-acyltransferase (EC 2.3.1.9, 2.3.1.16), encoded by NZ_CP032707_1_1318063_1319265 or NZ_CP032707_1_649730_648540.
- (3Z)-Dodecenoyl-CoA <-> H+ + (2E)-Dodecenoyl-CoA in the cytosol. 3-cis-Dodecenoyl-CoA delta3-cis-delta2-trans-isomerase (EC 5.3.3.8), encoded by NZ_CP032707_1_191874_189739 or NZ_CP032707_1_851666_853837.
- cis,cis-3,6-Dodecadienoyl-CoA <-> trans,cis-Lauro-2,6-dienoyl-CoA in the cytosol. cis,cis-3,6-Dodecadienoyl-CoA delta3-cis-delta2-trans-isomerase (EC 5.3.3.8), encoded by NZ_CP032707_1_191874_189739 or NZ_CP032707_1_851666_853837.
- CoA + 3alpha,7alpha-Dihydroxy-5beta-24-oxocholestanoyl-CoA -> Propionyl-CoA + Chenodeoxyglycocholoyl-CoA in the cytosol. acetyl-CoA C-acyltransferase, putative / 3-ketoacyl-CoA thiolase, putative (EC 2.3.1.9, 2.3.1.16), encoded by NZ_CP032707_1_1318063_1319265 or NZ_CP032707_1_649730_648540.
- Hexadecenoyl-CoA -> H+ + (2E)-Hexadecenoyl-CoA in the cytosol. hexadecenoyl-coa cis-trans isomerization (EC 5.3.3.8), encoded by NZ_CP032707_1_191874_189739 or NZ_CP032707_1_851666_853837.
- CoA + 3-Oxostearoyl-CoA -> H+ + Acetyl-CoA + Palmitoyl-CoA in the cytosol. 3-ketoacyl-CoA thiolase (EC 2.3.1.9, 2.3.1.16), encoded by NZ_CP032707_1_1318063_1319265 or NZ_CP032707_1_649730_648540.
- O2 + Palmitoyl-CoA -> H2O2 + (2E)-Hexadecenoyl-CoA in the cytosol. acyl-CoA oxidase (hexadecanoyl-CoA), peroxisomal (EC 1.3.3.6), encoded by NZ_CP032707_1_987078_985828.
- Octadecenoyl-CoA -> (2E)-Octadecenoyl-CoA in the cytosol. Octadecenoyl-coa cis-trans isomerization (EC 5.3.3.8), encoded by NZ_CP032707_1_191874_189739 or NZ_CP032707_1_851666_853837.
- Tetradecenoyl-CoA -> H+ + (2E)-Tetradecenoyl-CoA in the cytosol. tetradecenoyl-coa cis-trans isomerization (EC 5.3.3.8), encoded by NZ_CP032707_1_191874_189739 or NZ_CP032707_1_851666_853837.
- H+ + O2 + strcoa -> H2O2 + (2E)-Octadecenoyl-CoA in the cytosol. acyl-CoA oxidase (octadecanoyl-CoA), peroxisomal (EC 1.3.3.6), encoded by NZ_CP032707_1_987078_985828.
- O2 + Myristoyl-CoA -> H2O2 + (2E)-Tetradecenoyl-CoA in the cytosol. acyl-CoA oxidase (EC 1.3.3.6), encoded by NZ_CP032707_1_987078_985828.
- O2 + Lauroyl-CoA -> H2O2 + (2E)-Dodecenoyl-CoA in the cytosol. acyl-CoA oxidase (dodecanoyl-CoA), peroxisomal (EC 1.3.3.6), encoded by NZ_CP032707_1_987078_985828.
- O2 + Decanoyl-CoA -> H2O2 + (2E)-Decenoyl-CoA in the cytosol. acyl-CoA oxidase (decanoyl-CoA), peroxisomal (EC 1.3.3.6), encoded by NZ_CP032707_1_987078_985828.